One subsystem of Gut microbiome atlas model msp_0520c, a genome-scale metabolic model of Bacteroides gallinarum (metagenomic species pangenome msp_0520c): 3 reactions.
The model file names no subsystems; reactions are grouped by the subsystem or pathway that their identifiers have in BiGG, VMH, KEGG or MetaCyc, so a group may be only a fragment of its pathway.

- 2 NADPH + 2 H+ + Trinitrotoluene => H2O + 2 NADP + 4-Hydroxylamino-2,6-dinitrotoluene in the cytosol. rxn07804 (EC 1.-.-.-), no gene assigned.
- 2 NADH + 2 H+ + Trinitrotoluene => H2O + 2 NAD + 4-Hydroxylamino-2,6-dinitrotoluene in the cytosol. rxn07807 (EC 1.-.-.-), no gene assigned.
- 2 NADH + 2 H+ + Trinitrotoluene <=> H2O + 2 NAD + 2-Hydroxylamino-4,6-dinitrotoluene in the cytosol. rxn07832 (EC 1.-.-.-), no gene assigned.

Subsystem: Nitrotoluene degradation